Inositol phosphate metabolism in an organism or community that the file does not name
Subsystem of SRR9206212.asm1 (Gibbons-Lab/2021_microbiome_course_data), a genome-scale metabolic model of an organism or community that the file does not name. It holds 3 reactions and 2 genes.
The model file names no subsystems; reactions are grouped by the subsystem or pathway that their identifiers have in BiGG, VMH, KEGG or MetaCyc, so a group may be only a fragment of its pathway.

1. Myo Inositol 1 phosphate synthase (MI1PS), EC 5.5.1.4
   D-Glucose 6-phosphate -> 1D-myo-Inositol 1-phosphate  (cytosol)
   Genes: k79_329_17
   MetaNetX MNXR101571

2. 1D-myo-inositol-3-phosphate lyase (isomerizing) (MI3PS), EC 5.5.1.4
   D-Glucose 6-phosphate <-> 1D-myo-Inositol 3-phosphate  (cytosol)
   Rhea 10716, 10717; KEGG R07324; MetaNetX MNXR101575

3. 1D-myo-Inositol 3-phosphate phosphohydrolase (MI3PP), EC 3.1.3.25
   H2O + 1D-myo-Inositol 3-phosphate -> Myo-Inositol + Phosphate  (cytosol)
   Genes: k79_434_7
   Rhea 30739, 30740; KEGG R01187; MetaNetX MNXR101574